Generated by homology with MetaCyc database (JunGeng/Microbiota-D3): sucrose biosynthesis I (from photosynthesis)
Organism: Streptococcus constellatus subsp. constellatus
4 reactions and 4 genes.

- beta-D-fructose 1,6-bisphosphate <-> glycerone phosphate + D-glyceraldehyde 3-phosphate in the system. fructose-bisphosphate aldolase;fructose-1,6-bisphosphate aldolase;D-fructose-1,6-bisphosphate D-glyceraldehyde-3-phosphate-lyase (glycerone-phosphate-forming);fructose bisphosphate aldolase;D-fructose 1,6-bisphosphate aldolase (EC 4.1.2.13), encoded by I6J13_RS08810. Rhea 14732; KEGG R01068.
- D-glyceraldehyde 3-phosphate + NAD+ + phosphate <-> 3-phospho-D-glyceroyl-phosphate + NADH + H+ in the system. glyceraldehyde-3-phosphate dehydrogenase;NAD-dependent glyceraldehyde-3-phosphate dehydrogenase;NAD+-dependent glyceraldehyde-3-phosphate dehydrogenase;glyceraldehyde 3-phosphate dehydrogenase (EC 1.2.1.12), encoded by gap. Rhea 10303; KEGG R01061.
- ATP + 3-phospho-D-glycerate <-> ADP + 3-phospho-D-glyceroyl-phosphate in the system. phosphoglycerate kinase;3-phosphoglycerate kinase (EC 2.7.2.3), encoded by I6J13_RS05975. Rhea 14804; KEGG R01512.
- D-glucose-6-phosphate <-> beta-D-fructofuranose 6-phosphate in the system. phosphohexose isomerase;phosphoglucose isomerase;glucose-6-phosphate isomerase;Glucose-6-phosphate isomerase;glucose 6-phosphate isomerase (EC 5.3.1.9), encoded by I6J13_RS07840. Rhea 11819; KEGG R00771.

Genes: gap, I6J13_RS08810, I6J13_RS05975, I6J13_RS07840